# Cardiolipin Biosynthesis CL(i-12:0/a-15:0/i-22:0/a-17:0) (SMP0050059, PW050967)

Organism: Homo sapiens
Category: Disease

## Description
Cardiolipin (CL) is an important component of the inner mitochondrial membrane where it constitutes about 20% of the total lipid composition. It is essential for the optimal function of numerous enzymes that are involved in mitochondrial energy metabolism. (Wikipedia) Cardiolipin biosynthesis occurs mainly in the mitochondria, but there also exists an alternative synthesis route for CDP-diacylglycerol that takes place in the endoplasmic reticulum. This second route may supplement this pathway. All membrane-localized enzymes are coloured dark green in the image. First, dihydroxyacetone phosphate (or glycerone phosphate) from glycolysis is used by the cytosolic enzyme glycerol-3-phosphate dehydrogenase [NAD(+)] to synthesize sn-glycerol 3-phosphate. Second, the mitochondrial outer membrane enzyme glycerol-3-phosphate acyltransferase esterifies an acyl-group to the sn-1 position of sn-glycerol 3-phosphate to form 1-acyl-sn-glycerol 3-phosphate (lysophosphatidic acid or LPA). Third, the enzyme 1-acyl-sn-glycerol-3-phosphate acyltransferase converts LPA into phosphatidic acid (PA or 1,2-diacyl-sn-glycerol 3-phosphate) by esterifying an acyl-group to the sn-2 position of the glycerol backbone. PA is then transferred to the inner mitochondrial membrane to continue cardiolipin synthesis. Fourth, magnesium-dependent phosphatidate cytidylyltransferase catalyzes the conversion of PA into CDP-diacylglycerol. Fifth, CDP-diacylglycerol--glycerol-3-phosphate 3-phosphatidyltransferase synthesizes phosphatidylglycerophosphate (PGP). Sixth, phosphatidylglycerophosphatase and protein-tyrosine phosphatase dephosphorylates PGP to form phosphatidylglycerol (PG). Last, cardiolipin synthase catalyzes the synthesis of cardiolipin by transferring a phosphatidyl group from a second CDP-diacylglycerol to PG. It requires a divalent metal cation cofactor. Newly synthesized cardiolipins undergo remodeling, a process carried out by the enzyme tafazzin. A mutated tafazzin gene disrupts this post-synthetic remodeling and causes Barth syndrome (BTHS), an X-linked human disease (PMID: 16973164). BTHS patients seem to lack acyl specificity and consequently, many potential cardiolipin species can exist (PMID: 16226238).

## Reactions
1. NADH + Dihydroxyacetone phosphate + Hydrogen Ion => NAD + Glycerol 3-phosphate; catalyst: Glycerol-3-phosphate dehydrogenase [NAD(+)], cytoplasmic (GPD1)
2. Isododecanoyl-CoA + Glycerol 3-phosphate => Coenzyme A + LPA(i-12:0/0:0); catalyst: Glycerol-3-phosphate acyltransferase 1, mitochondrial (GPAM)
3. LPA(i-12:0/0:0) + Anteisopentadecanoyl-CoA => Coenzyme A + PA(i-12:0/a-15:0); catalyst: 1-acyl-sn-glycerol-3-phosphate acyltransferase epsilon (AGPAT5)
4. Cytidine triphosphate + PA(i-12:0/a-15:0) => CDP-DG(i-12:0/a-15:0) + Pyrophosphate; catalyst: Phosphatidate cytidylyltransferase 2 (CDS2); EC 2.7.7.41
5. CDP-DG(i-12:0/a-15:0) + Glycerol 3-phosphate => Cytidine monophosphate + PGP(i-12:0/a-15:0); catalyst: CDP-diacylglycerol--glycerol-3-phosphate 3-phosphatidyltransferase, mitochondrial (PGS1); EC 2.7.8.5
6. Water + PGP(i-12:0/a-15:0) => PG(i-12:0/a-15:0) + Phosphate; catalyst: Phosphatidylglycerophosphatase and protein-tyrosine phosphatase 1 (PTPMT1)
7. CDP-DG(i-22:0/a-17:0) + PG(i-12:0/a-15:0) => Cytidine monophosphate + CL(i-12:0/a-15:0/i-22:0/a-17:0); catalyst: Cardiolipin synthase (CRLS1)

## Linked pathways
Glycolysis via Dihydroxyacetone phosphate

## Proteins
Phosphatidate cytidylyltransferase 2 (CDS2, O95674); Cardiolipin synthase (CRLS1, Q9UJA2); CDP-diacylglycerol--glycerol-3-phosphate 3-phosphatidyltransferase, mitochondrial (PGS1, Q32NB8); Glycerol-3-phosphate acyltransferase 1, mitochondrial (GPAM, Q9HCL2); Glycerol-3-phosphate dehydrogenase [NAD(+)], cytoplasmic (GPD1, P21695); Phosphatidylglycerophosphatase and protein-tyrosine phosphatase 1 (PTPMT1, Q8WUK0); 1-acyl-sn-glycerol-3-phosphate acyltransferase epsilon (AGPAT5, Q9NUQ2)

## Metabolites
Anteisopentadecanoyl-CoA; CDP-DG(i-12:0/a-15:0); CDP-DG(i-22:0/a-17:0); CL(i-12:0/a-15:0/i-22:0/a-17:0); Coenzyme A; Cytidine monophosphate; Cytidine triphosphate; Dihydroxyacetone phosphate; Glycerol 3-phosphate; Hydrogen Ion; Isododecanoyl-CoA; LPA(i-12:0/0:0); NAD; NADH; PA(i-12:0/a-15:0); PG(i-12:0/a-15:0); PGP(i-12:0/a-15:0); Phosphate; Pyrophosphate; Water

## References
PMID 16678169, PMID 21173190, PMID 22409430, PMID 18238778, PMID 16460752, PMID 24549054, PMID 7772607, PMID 14702039, PMID 17974005